# Nucleotide metabolism - Streptococcus agalactiae ILRI005
KEGG pathway sagi01232
Organism: Streptococcus agalactiae ILRI005 (Prokaryotes > Bacteria > Bacilli > Streptococcus)
Derived from the reference map by orthology, which does not show that the pathway is active here.
Class: Pathway map

Deoxyribonucleotide biosynthesis, ADP/GDP/CDP/UDP => dATP/dGTP/dCTP/dUTP (module M00053, complete in this genome):
1. ADP => dADP. dADP + Thioredoxin disulfide + H2O <=> Thioredoxin + ADP (R02017, EC 1.17.4.1). Catalysed by ribonucleoside-diphosphate reductase alpha chain: MSA_5030, MSA_9630; ribonucleoside-diphosphate reductase beta chain: MSA_5010, MSA_9620.
2. dADP <=> dATP. ATP + dADP <=> ADP + dATP (R01137, EC 2.7.4.6). Catalysed by nucleoside-diphosphate kinase: MSA_10460.
3. New starting compound: GDP => dGDP. dGDP + Thioredoxin disulfide + H2O <=> GDP + Thioredoxin (R02019, EC 1.17.4.1). Catalysed by ribonucleoside-diphosphate reductase alpha chain: MSA_5030, MSA_9630; ribonucleoside-diphosphate reductase beta chain: MSA_5010, MSA_9620.
4. dGDP <=> dGTP. ATP + dGDP <=> ADP + dGTP (R01857, EC 2.7.4.6). Catalysed by nucleoside-diphosphate kinase: MSA_10460.
5. New starting compound: CDP => dCDP. dCDP + Thioredoxin disulfide + H2O <=> Thioredoxin + CDP (R02024, EC 1.17.4.1). Catalysed by ribonucleoside-diphosphate reductase alpha chain: MSA_5030, MSA_9630; ribonucleoside-diphosphate reductase beta chain: MSA_5010, MSA_9620.
6. dCDP <=> dCTP. ATP + dCDP <=> ADP + dCTP (R02326, EC 2.7.4.6). Catalysed by nucleoside-diphosphate kinase: MSA_10460.
7. New starting compound: UDP <=> dUDP. dUDP + Thioredoxin disulfide + H2O <=> Thioredoxin + UDP (R02018, EC 1.17.4.1). Catalysed by ribonucleoside-diphosphate reductase alpha chain: MSA_5030, MSA_9630; ribonucleoside-diphosphate reductase beta chain: MSA_5010, MSA_9620.
8. dUDP <=> dUTP. ATP + dUDP <=> ADP + dUTP (R02331, EC 2.7.4.6). Catalysed by nucleoside-diphosphate kinase: MSA_10460.

Pyrimidine deoxyribonucleotide biosynthesis, UDP => dTTP (module M00938, complete in this genome):
1. UDP <=> dUDP. Reaction R02018 (MSA_5030, MSA_9630, MSA_5010, MSA_9620), as in step 7 of module M00053.
2. dUDP <=> dUTP. Reaction R02331 (MSA_10460), as in step 8 of module M00053.
3. dUTP => dUMP. dUTP + H2O <=> dUMP + Diphosphate (R02100, EC 3.6.1.23). Catalysed by dUTP diphosphatase: MSA_1730.
4. dUMP => dTMP. dUMP + 5,10-Methylenetetrahydrofolate <=> Dihydrofolate + dTMP (R02101, EC 2.1.1.45). Catalysed by thymidylate synthase: MSA_14360.
5. dTMP => dTDP. ATP + dTMP <=> ADP + dTDP (R02094, EC 2.7.4.9). Catalysed by dTMP kinase: MSA_17040.
6. dTDP <=> dTTP. ATP + dTDP <=> ADP + dTTP (R02093, EC 2.7.4.6). Catalysed by nucleoside-diphosphate kinase: MSA_10460.

Guanine ribonucleotide biosynthesis, IMP => GDP,GTP (module M00050, complete in this genome):
1. IMP => Xanthosine 5'-phosphate. IMP + NAD+ + H2O <=> Xanthosine 5'-phosphate + NADH + H+ (R01130, EC 1.1.1.205). Catalysed by IMP dehydrogenase: MSA_22370.
2. Xanthosine 5'-phosphate => GMP. ATP + Xanthosine 5'-phosphate + Ammonia <=> AMP + Diphosphate + GMP (R01230, EC 6.3.5.2). Catalysed by GMP synthase (glutamine-hydrolysing): MSA_10880. Alternatively: ATP + Xanthosine 5'-phosphate + L-Glutamine + H2O <=> AMP + Diphosphate + GMP + L-Glutamate (R01231, EC 6.3.5.2). Catalysed by GMP synthase (glutamine-hydrolysing): MSA_10880.
3. GMP <=> GDP. ATP + GMP <=> ADP + GDP (R00332, EC 2.7.4.8). Catalysed by guanylate kinase: MSA_3810.
4. GDP <=> GTP. ATP + GDP <=> ADP + GTP (R00330, EC 2.7.4.6). Catalysed by nucleoside-diphosphate kinase: MSA_10460.

Pyrimidine ribonucleotide biosynthesis, UMP => UDP/UTP,CDP/CTP (module M00052, complete in this genome):
1. UMP <=> UDP. ATP + UMP <=> ADP + UDP (R00158, EC 2.7.4.22). Catalysed by uridylate kinase: MSA_16350.
2. UDP <=> UTP. ATP + UDP <=> ADP + UTP (R00156, EC 2.7.4.6). Catalysed by nucleoside-diphosphate kinase: MSA_10460.
3. UTP => CTP. ATP + UTP + Ammonia <=> ADP + Orthophosphate + CTP (R00571, EC 6.3.4.2). Catalysed by CTP synthase: MSA_1700. Alternatively: ATP + UTP + L-Glutamine + H2O <=> ADP + Orthophosphate + CTP + L-Glutamate (R00573, EC 6.3.4.2). Catalysed by CTP synthase: MSA_1700.
4. CTP <=> CDP. ATP + CDP <=> ADP + CTP (R00570, EC 2.7.4.6). Catalysed by nucleoside-diphosphate kinase: MSA_10460.

Adenine ribonucleotide biosynthesis, IMP => ADP,ATP (module M00049, complete in this genome):
1. IMP => N6-(1,2-Dicarboxyethyl)-AMP. GTP + IMP + L-Aspartate <=> GDP + Orthophosphate + N6-(1,2-Dicarboxyethyl)-AMP (R01135, EC 6.3.4.4). Catalysed by adenylosuccinate synthase: MSA_19560.
2. N6-(1,2-Dicarboxyethyl)-AMP => AMP. N6-(1,2-Dicarboxyethyl)-AMP <=> Fumarate + AMP (R01083, EC 4.3.2.2). Catalysed by adenylosuccinate lyase: MSA_870.
3. AMP <=> ADP. ATP + AMP <=> 2 ADP (R00127, EC 2.7.4.3). Catalysed by adenylate kinase: MSA_1190.
4. ADP <=> ATP. ATP + NDP <=> ADP + Nucleoside triphosphate (R00331, EC 2.7.4.6). Catalysed by nucleoside-diphosphate kinase: MSA_10460.

Adenine ribonucleotide degradation, AMP => Urate (module M00958, partly present):
1. AMP => IMP. Reaction R00181. No gene is listed for this step.
2. IMP => Inosine. IMP + H2O <=> Inosine + Orthophosphate (R01126, EC 3.1.3.5). Catalysed by 5'-nucleotidase: MSA_14540.
3. From the substrate of step 1: AMP => Adenosine. AMP + H2O <=> Adenosine + Orthophosphate (R00183, EC 3.1.3.5). Catalysed by 5'-nucleotidase: MSA_14540.
4. Adenosine => Inosine. Adenosine + H2O <=> Inosine + Ammonia (R01560, EC 3.5.4.4). Catalysed by adenosine deaminase: MSA_6810.
5. Inosine <=> Hypoxanthine. Inosine + Orthophosphate <=> Hypoxanthine + alpha-D-Ribose 1-phosphate (R01863, EC 2.4.2.1). Catalysed by purine-nucleoside phosphorylase: Purine nucleoside phosphorylase (MSA_13030); purine-nucleoside phosphorylase: MSA_13010.
6. Hypoxanthine => Xanthine. Reaction R01768 or R01769. No gene is listed for this step.
7. Xanthine => Urate. Reaction R02103 or R02107. No gene is listed for this step.

Guanine ribonucleotide degradation, GMP => Urate (module M00959, partly present):
1. GMP => Guanosine. GMP + H2O <=> Guanosine + Orthophosphate (R01227, EC 3.1.3.5). Catalysed by 5'-nucleotidase: MSA_14540.
2. Guanosine <=> Guanine. Guanosine + Orthophosphate <=> Guanine + alpha-D-Ribose 1-phosphate (R02147, EC 2.4.2.1). Catalysed by purine-nucleoside phosphorylase: Purine nucleoside phosphorylase; purine-nucleoside phosphorylase: MSA_13010.
3. Guanine => Xanthine. Reaction R01676. No gene is listed for this step.
4. Xanthine => Urate. Reaction R02103 or R02107. No gene is listed for this step.

Further reactions:
  Adenine <=> AMP. AMP + Diphosphate <=> Adenine + 5-Phospho-alpha-D-ribose 1-diphosphate (R00190, EC 2.4.2.7). Catalysed by adenine phosphoribosyltransferase: MSA_13310.
  Hypoxanthine => IMP. IMP + Diphosphate <=> Hypoxanthine + 5-Phospho-alpha-D-ribose 1-diphosphate (R01132, EC 2.4.2.8). Catalysed by hypoxanthine phosphoribosyltransferase: MSA_150.
  GMP => IMP. IMP + Ammonia + NADP+ <=> GMP + NADPH + H+ (R01134, EC 1.7.1.7). Catalysed by GMP reductase: MSA_12050.
  dGMP => Deoxyguanosine. dGMP + H2O <=> Deoxyguanosine + Orthophosphate (R01968, EC 3.1.3.5). Catalysed by 5'-nucleotidase: MSA_14540.
  Deoxyguanosine <=> Guanine. Deoxyguanosine + Orthophosphate <=> Guanine + 2-Deoxy-D-ribose 1-phosphate (R01969, EC 2.4.2.1). Catalysed by purine-nucleoside phosphorylase: Purine nucleoside phosphorylase; purine-nucleoside phosphorylase: MSA_13010.
  Guanine => GMP. GMP + Diphosphate <=> Guanine + 5-Phospho-alpha-D-ribose 1-diphosphate (R01229, EC 2.4.2.22, 2.4.2.8). Catalysed by hypoxanthine phosphoribosyltransferase: MSA_150; xanthine phosphoribosyltransferase: MSA_12040.
  dGMP <=> dGDP. ATP + dGMP <=> ADP + dGDP (R02090, EC 2.7.4.8). Catalysed by guanylate kinase: MSA_3810.
  Uracil => UMP. UMP + Diphosphate <=> Uracil + 5-Phospho-alpha-D-ribose 1-diphosphate (R00966, EC 2.4.2.9). Catalysed by uracil phosphoribosyltransferase: MSA_17130; pyrimidine operon attenuation protein / uracil phosphoribosyltransferase: MSA_14870.
  UMP => Uridine. UMP + H2O <=> Uridine + Orthophosphate (R00963, EC 3.1.3.5, 3.1.3.-). Catalysed by 5'-nucleotidase: MSA_14540; pyrimidine 5'-nucleotidase: MSA_8040.
  Uridine => UMP. ATP + Uridine <=> ADP + UMP (R00964, EC 2.7.1.48). Catalysed by uridine kinase: MSA_9700.
  Uridine => UMP. GTP + Uridine <=> GDP + UMP (R00968, EC 2.7.1.48). Catalysed by uridine kinase: MSA_9700.
  Uridine <=> Uracil. Uridine + Orthophosphate <=> Uracil + alpha-D-Ribose 1-phosphate (R01876, EC 2.4.2.3). Catalysed by uridine phosphorylase: MSA_21280.
  CMP => Cytidine. CMP + H2O <=> Cytidine + Orthophosphate (R00511, EC 3.1.3.5, 3.1.3.-). Catalysed by 5'-nucleotidase: MSA_14540; pyrimidine 5'-nucleotidase: MSA_8040.
  Cytidine => CMP. ATP + Cytidine <=> ADP + CMP (R00513, EC 2.7.1.48). Catalysed by uridine kinase: MSA_9700.
  CMP <=> CDP. ATP + CMP <=> ADP + CDP (R00512, EC 2.7.4.25). Catalysed by CMP/dCMP kinase: MSA_15080.
  Cytidine => CMP. GTP + Cytidine <=> GDP + CMP (R00517, EC 2.7.1.48). Catalysed by uridine kinase: MSA_9700.
  Cytidine => Uridine. Cytidine + H2O <=> Uridine + Ammonia (R01878, EC 3.5.4.5). Catalysed by cytidine deaminase: MSA_10760.
  dCMP => dUMP. dCMP + H2O <=> dUMP + Ammonia (R01663, EC 3.5.4.12). Catalysed by dCMP deaminase: dCMP deaminase (MSA_18280).
  dUMP => dUDP. ATP + dUMP <=> ADP + dUDP (R02098, EC 2.7.4.9). Catalysed by dTMP kinase: MSA_17040.
  dUMP => Deoxyuridine. dUMP + H2O <=> Deoxyuridine + Orthophosphate (R02102, EC 3.1.3.5, 3.1.3.-). Catalysed by 5'-nucleotidase: MSA_14540; pyrimidine 5'-nucleotidase: MSA_8040.
  Deoxyuridine => dUMP. ATP + Deoxyuridine <=> ADP + dUMP (R02099, EC 2.7.1.21). Catalysed by thymidine kinase: MSA_11970.
  dCMP => Deoxycytidine. dCMP + H2O <=> Deoxycytidine + Orthophosphate (R01664, EC 3.1.3.5, 3.1.3.-). Catalysed by 5'-nucleotidase: MSA_14540; pyrimidine 5'-nucleotidase: MSA_8040.
  dCMP <=> dCDP. ATP + dCMP <=> ADP + dCDP (R01665, EC 2.7.4.25). Catalysed by CMP/dCMP kinase: MSA_15080.
  Deoxycytidine => Deoxyuridine. Deoxycytidine + H2O <=> Deoxyuridine + Ammonia (R02485, EC 3.5.4.5). Catalysed by cytidine deaminase: MSA_10760.
  dTMP => Thymidine. dTMP + H2O <=> Thymidine + Orthophosphate (R01569, EC 3.1.3.5, 3.1.3.-). Catalysed by 5'-nucleotidase: MSA_14540; pyrimidine 5'-nucleotidase: MSA_8040.
  Thymidine => dTMP. ATP + Thymidine <=> ADP + dTMP (R01567, EC 2.7.1.21). Catalysed by thymidine kinase: MSA_11970.
  Adenosine <=> Adenine. Adenosine + Orthophosphate <=> Adenine + alpha-D-Ribose 1-phosphate (R01561, EC 2.4.2.1). Catalysed by purine-nucleoside phosphorylase: Purine nucleoside phosphorylase; purine-nucleoside phosphorylase: MSA_13010.
  Xanthine => Xanthosine 5'-phosphate. Xanthosine 5'-phosphate + Diphosphate <=> Xanthine + 5-Phospho-alpha-D-ribose 1-diphosphate (R02142, EC 2.4.2.22, 2.4.2.8). Catalysed by hypoxanthine phosphoribosyltransferase: MSA_150; xanthine phosphoribosyltransferase: MSA_12040.
  Xanthosine 5'-phosphate => Xanthosine. Xanthosine 5'-phosphate + H2O <=> Xanthosine + Orthophosphate (R02719, EC 3.1.3.5). Catalysed by 5'-nucleotidase: MSA_14540.
  Xanthosine <=> Xanthine. Xanthosine + Orthophosphate <=> Xanthine + alpha-D-Ribose 1-phosphate (R02297, EC 2.4.2.1). Catalysed by purine-nucleoside phosphorylase: Purine nucleoside phosphorylase; purine-nucleoside phosphorylase: MSA_13010.
  ATP => dATP. ATP + Formate <=> dATP + CO2 + H2O (R11634, EC 1.1.98.6). Catalysed by ribonucleoside-triphosphate reductase (formate): MSA_21420.
  GTP => dGTP. GTP + Formate <=> dGTP + CO2 + H2O (R11633, EC 1.1.98.6). Catalysed by ribonucleoside-triphosphate reductase (formate): MSA_21420.
  UTP => dUTP. UTP + Formate <=> dUTP + CO2 + H2O (R11635, EC 1.1.98.6). Catalysed by ribonucleoside-triphosphate reductase (formate): MSA_21420.
  CTP => dCTP. CTP + Formate <=> dCTP + CO2 + H2O (R11636, EC 1.1.98.6). Catalysed by ribonucleoside-triphosphate reductase (formate): MSA_21420.
  XTP => Xanthosine 5'-phosphate. XTP + H2O <=> Xanthosine 5'-phosphate + Diphosphate (R02720, EC 3.6.1.66). Catalysed by XTP/dITP diphosphohydrolase: MSA_17260.
  dIDP <=> dITP. ATP + dIDP <=> ADP + dITP (R03530, EC 2.7.4.6). Catalysed by nucleoside-diphosphate kinase: MSA_10460.
  dITP => 2'-Deoxyinosine 5'-phosphate. dITP + H2O <=> 2'-Deoxyinosine 5'-phosphate + Diphosphate (R03531, EC 3.6.1.66). Catalysed by XTP/dITP diphosphohydrolase: MSA_17260.
  2'-Deoxyinosine 5'-phosphate => Deoxyinosine. 2'-Deoxyinosine 5'-phosphate + H2O <=> Deoxyinosine + Orthophosphate (R12958, EC 3.1.3.5). Catalysed by 5'-nucleotidase: MSA_14540.
  Deoxyinosine <=> Hypoxanthine. Deoxyinosine + Orthophosphate <=> Hypoxanthine + 2-Deoxy-D-ribose 1-phosphate (R02748, EC 2.4.2.1). Catalysed by purine-nucleoside phosphorylase: Purine nucleoside phosphorylase; purine-nucleoside phosphorylase: MSA_13010.
  IDP <=> ITP. ATP + IDP <=> ADP + ITP (R00722, EC 2.7.4.6). Catalysed by nucleoside-diphosphate kinase: MSA_10460.
  dAMP <=> dADP. ATP + dAMP <=> ADP + dADP (R01547, EC 2.7.4.3). Catalysed by adenylate kinase: MSA_1190.
  dAMP => Deoxyadenosine. dAMP + H2O <=> Deoxyadenosine + Orthophosphate (R02088, EC 3.1.3.5). Catalysed by 5'-nucleotidase: MSA_14540.
  Deoxyadenosine => Deoxyinosine. Deoxyadenosine + H2O <=> Deoxyinosine + Ammonia (R02556, EC 3.5.4.4). Catalysed by adenosine deaminase: MSA_6810.
  Deoxyadenosine <=> Adenine. Deoxyadenosine + Orthophosphate <=> Adenine + 2-Deoxy-D-ribose 1-phosphate (R02557, EC 2.4.2.1). Catalysed by purine-nucleoside phosphorylase: Purine nucleoside phosphorylase; purine-nucleoside phosphorylase: MSA_13010.

Modules complete in this genome:
  Adenine ribonucleotide biosynthesis, IMP => ADP,ATP (M00049)
  Guanine ribonucleotide biosynthesis, IMP => GDP,GTP (M00050)
  Pyrimidine ribonucleotide biosynthesis, UMP => UDP/UTP,CDP/CTP (M00052)
  Deoxyribonucleotide biosynthesis, ADP/GDP/CDP/UDP => dATP/dGTP/dCTP/dUTP (M00053)
  Pyrimidine deoxyribonucleotide biosynthesis, UDP => dTTP (M00938)
